Streptomycin biosynthesis in Chlorobium phaeobacteroides BS1
Subsystem of KBase model GCF_000020545.1, a genome-scale metabolic model of Chlorobium phaeobacteroides BS1. It holds 6 reactions and 15 genes.
The model file names no subsystems; reactions are grouped by the subsystem or pathway that their identifiers have in BiGG, VMH, KEGG or MetaCyc, so a group may be only a fragment of its pathway.

1. dTTP:alpha-D-glucose-1-phosphate thymidylyltransferase (rxn01675_c0), EC 2.7.7.24
   Glucose-1-phosphate + TTP <-> PPi + dTDPglucose  (cytosol)
   Genes: CPHAMN1_RS09570 and CPHAMN1_RS10195 and CPHAMN1_RS08160 and CPHAMN1_RS09540 and CPHAMN1_RS09455

2. dTDPglucose 4,6-hydro-lyase (rxn01997_c0), EC 4.2.1.46
   dTDPglucose -> H2O + dTDP-4-oxo-6-deoxy-D-glucose  (cytosol)
   Genes: CPHAMN1_RS04785 and CPHAMN1_RS09430 and CPHAMN1_RS09560 and CPHAMN1_RS09530

3. dTDP-4-dehydro-6-deoxy-D-glucose 3,5-epimerase (rxn02000_c0), EC 5.1.3.13
   dTDP-4-oxo-6-deoxy-D-glucose <-> dTDP-4-oxo-L-rhamnose  (cytosol)
   Genes: CPHAMN1_RS09565 and CPHAMN1_RS09440 and CPHAMN1_RS09535

4. dTDP-6-deoxy-L-mannose:NADP+ 4-oxidoreductase (rxn02003_c0), EC 1.1.1.133
   NADP + dTDP-rhamnose <-> NADPH + H+ + dTDP-4-oxo-L-rhamnose  (cytosol)
   Genes: CPHAMN1_RS09435

5. 1D-myo-Inositol 3-phosphate phosphohydrolase (rxn00883_c0), EC 3.1.3.25
   H2O + Inositol 3-phosphate -> Phosphate + L-Inositol  (cytosol)
   Genes: CPHAMN1_RS02765

6. ATP:D-glucose 6-phosphotransferase (rxn00216_c0), EC 2.7.1.1, 2.7.1.2
   ATP + D-Glucose <-> ADP + H+ + D-glucose-6-phosphate  (cytosol)
   Genes: CPHAMN1_RS11125